# Cardiolipin Biosynthesis CL(16:0/20:4(5Z,8Z,11Z,14Z)/16:1(9Z)/16:1(9Z)) (SMP0092779, PW093800)

Organism: Rattus norvegicus
Category: Metabolic

## Summary
Cardiolipin (CL) is an important component of the inner mitochondrial membrane where it constitutes about 20% of the total lipid composition. It is essential for the optimal function of numerous enzymes that are involved in mitochondrial energy metabolism (Wikipedia). Cardiolipin biosynthesis occurs mainly in the mitochondria, but there also exists an alternative synthesis route for CDP-diacylglycerol that takes place in the endoplasmic reticulum. This second route may supplement this pathway. All membrane-localized enzymes are coloured dark green in the image. First, dihydroxyacetone phosphate (or glycerone phosphate) from glycolysis is used by the cytosolic enzyme glycerol-3-phosphate dehydrogenase [NAD(+)] to synthesize sn-glycerol 3-phosphate. Second, the mitochondrial outer membrane enzyme glycerol-3-phosphate acyltransferase esterifies an acyl-group to the sn-1 position of sn-glycerol 3-phosphate to form 1-acyl-sn-glycerol 3-phosphate (lysophosphatidic acid or LPA). Third, the enzyme 1-acyl-sn-glycerol-3-phosphate acyltransferase converts LPA into phosphatidic acid (PA or 1,2-diacyl-sn-glycerol 3-phosphate) by esterifying an acyl-group to the sn-2 position of the glycerol backbone. PA is then transferred to the inner mitochondrial membrane to continue cardiolipin synthesis. Fourth, magnesium-dependent phosphatidate cytidylyltransferase catalyzes the conversion of PA into CDP-diacylglycerol. Fifth, CDP-diacylglycerol--glycerol-3-phosphate 3-phosphatidyltransferase synthesizes phosphatidylglycerophosphate (PGP). Sixth, phosphatidylglycerophosphatase and protein-tyrosine phosphatase dephosphorylates PGP to form phosphatidylglycerol (PG). Last, cardiolipin synthase catalyzes the synthesis of cardiolipin by transferring a phosphatidyl group from a second CDP-diacylglycerol to PG. It requires a divalent metal cation cofactor.

## Proteins
Phosphatidate cytidylyltransferase (Cds2, G3V8W2); Phosphatidylglycerophosphatase and protein-tyrosine phosphatase 1 (Ptpmt1, G3V7B6); CDP-diacylglycerol--glycerol-3-phosphate 3-phosphatidyltransferase (Pgs1, D4A5W8); Cardiolipin synthase (CMP-forming) (Crls1, Q5U2V5); Glycerol-3-phosphate dehydrogenase [NAD(+)] (Gpd1l, D3ZAP9); Glycerol-3-phosphate acyltransferase 2, mitochondrial (Gpat2, D3ZI76); 1-acylglycerol-3-phosphate O-acyltransferase 1

## Metabolites
Arachidonyl-CoA; CDP-DG(16:0/20:4(5Z,8Z,11Z,14Z)); CDP-DG(16:1(9Z)/16:1(9Z)); CL(16:0/20:4(5Z,8Z,11Z,14Z)/16:1(9Z)/16:1(9Z)); Coenzyme A; Cytidine monophosphate; Cytidine triphosphate; Dihydroxyacetone phosphate; Glycerol 3-phosphate; Hydrogen Ion; LPA(16:0/0:0); NAD; NADH; PA(16:0/20:4(5Z,8Z,11Z,14Z)); PG(16:0/20:4(5Z,8Z,11Z,14Z)); PGP(16:0/20:4(5Z,8Z,11Z,14Z)); Palmityl-CoA; Phosphate; Pyrophosphate; Water

## Reactions and transport
1. NADH + Dihydroxyacetone phosphate + Hydrogen Ion => NAD + Glycerol 3-phosphate; enzyme: Glycerol-3-phosphate dehydrogenase [NAD(+)], cytoplasmic (Gpd1l)
2. Palmityl-CoA + Glycerol 3-phosphate => Coenzyme A + LPA(16:0/0:0); enzyme: Glycerol-3-phosphate acyltransferase 2, mitochondrial (Gpat2)
3. Arachidonyl-CoA + LPA(16:0/0:0) => Coenzyme A + PA(16:0/20:4(5Z,8Z,11Z,14Z)); enzyme: 1-acylglycerol-3-phosphate O-acyltransferase 1
4. Transport: PA(16:0/20:4(5Z,8Z,11Z,14Z)) [Mitochondrial Outer Membrane] => PA(16:0/20:4(5Z,8Z,11Z,14Z)) [Mitochondrial Inner Membrane]
5. Cytidine triphosphate + PA(16:0/20:4(5Z,8Z,11Z,14Z)) => CDP-DG(16:0/20:4(5Z,8Z,11Z,14Z)) + Pyrophosphate; enzyme: Phosphatidate cytidylyltransferase (Cds2); EC 2.7.7.41
6. CDP-DG(16:0/20:4(5Z,8Z,11Z,14Z)) + Glycerol 3-phosphate => Cytidine monophosphate + PGP(16:0/20:4(5Z,8Z,11Z,14Z)); enzyme: CDP-diacylglycerol--glycerol-3-phosphate 3-phosphatidyltransferase (Pgs1); EC 2.7.8.5
7. Water + PGP(16:0/20:4(5Z,8Z,11Z,14Z)) => PG(16:0/20:4(5Z,8Z,11Z,14Z)) + Phosphate; enzyme: Phosphatidylglycerophosphatase and protein-tyrosine phosphatase 1 (Ptpmt1)
8. PG(16:0/20:4(5Z,8Z,11Z,14Z)) + CDP-DG(16:1(9Z)/16:1(9Z)) => CL(16:0/20:4(5Z,8Z,11Z,14Z)/16:1(9Z)/16:1(9Z)) + Cytidine monophosphate; enzyme: Cardiolipin synthase (CMP-forming) (Crls1)

## Linked pathways
Glycolysis via Dihydroxyacetone phosphate